# Arginine biosynthesis - Bacillus sp. R45
KEGG pathway bacx00220
Organism: Bacillus sp. R45 (Prokaryotes > Bacteria > Bacilli > Bacillus)
Genes are placed on KEGG's reference pathway by orthology. The organism may not use every step.
Only part of this genome's gene assignments is listed here.
Class: Metabolism > Amino acid metabolism

[Urea cycle (module M00029, partly present)]
(1) Ammonia => Carbamoyl phosphate. Reaction R00149.
(2) Carbamoyl phosphate + L-Ornithine => L-Citrulline. Carbamoyl phosphate + L-Ornithine <=> Orthophosphate + L-Citrulline (R01398, EC 2.1.3.3). Catalysed by ornithine carbamoyltransferase: argF (L3V45_05530).
(3) L-Citrulline + L-Aspartate => N-(L-Arginino)succinate. Reaction R01954.
(4) N-(L-Arginino)succinate => L-Arginine + Fumarate. N-(L-Arginino)succinate <=> Fumarate + L-Arginine (R01086, EC 4.3.2.1). Catalysed by argininosuccinate lyase: argH (L3V45_13760).
(5) L-Arginine => L-Ornithine + Urea. L-Arginine + H2O <=> L-Ornithine + Urea (R00551, EC 3.5.3.1). Catalysed by arginase: rocF (L3V45_19040).

[Further reactions]
- N-Acetyl-L-glutamate => N-Acetyl-L-glutamate 5-phosphate. ATP + N-Acetyl-L-glutamate <=> ADP + N-Acetyl-L-glutamate 5-phosphate (R02649, EC 2.7.2.8). Catalysed by acetylglutamate kinase: argB (L3V45_05510).
- N-Acetyl-L-glutamate 5-phosphate => N-Acetyl-L-glutamate 5-semialdehyde. N-Acetyl-L-glutamate 5-semialdehyde + Orthophosphate + NADP+ <=> N-Acetyl-L-glutamate 5-phosphate + NADPH + H+ (R03443, EC 1.2.1.38). Catalysed by N-acetyl-gamma-glutamyl-phosphate reductase: argC (L3V45_05500).
- Ammonia => L-Glutamine. ATP + L-Glutamate + Ammonia <=> ADP + Orthophosphate + L-Glutamine (R00253, EC 6.3.1.2). Catalysed by glutamine synthetase: glnA (L3V45_08635).
- L-Arginine <=> L-Citrulline. 2 L-Arginine + 3 Reduced flavodoxin + 4 Oxygen <=> 2 L-Citrulline + 2 Nitric oxide + 3 Oxidized flavodoxin + 4 H2O (R11711, EC 1.14.14.47). Catalysed by nitric-oxide synthase, bacterial: nosA (L3V45_03800).
- L-Glutamine => Ammonia. L-Glutamine + H2O <=> L-Glutamate + Ammonia (R00256, EC 3.5.1.2). Catalysed by glutaminase: glsA (L3V45_07330); phosphoribosylformylglycinamidine synthase subunit PurQ / glutaminase: purQ (L3V45_03325).
- Urea => Ammonia + HCO3-. Urea + 2 H2O <=> HCO3- + 2 Ammonia (R13420, EC 3.5.1.5). Catalysed by urease subunit alpha: ureC (L3V45_17445); urease subunit gamma: ureA (L3V45_17455).
